A KEGG organism pathway
Organism: Leuconostoc pseudomesenteroides (Prokaryotes > Bacteria > Bacilli > Leuconostoc)
The steps and any description are KEGG's general ones. This genome's genes are matched to them by orthology.

## Reaction sequence 1
(1) L-Glutamate => N-Acetyl-L-glutamate. Acetyl-CoA + L-Glutamate <=> CoA + N-Acetyl-L-glutamate (R00259, EC 2.3.1.1). Catalysed by glutamate N-acetyltransferase / amino-acid N-acetyltransferase: argJ (FGL85_02000).
(2) N-Acetyl-L-glutamate => N-Acetyl-L-glutamate 5-phosphate. ATP + N-Acetyl-L-glutamate <=> ADP + N-Acetyl-L-glutamate 5-phosphate (R02649, EC 2.7.2.8). Catalysed by acetylglutamate kinase: argB (FGL85_02005).
(3) N-Acetyl-L-glutamate 5-phosphate => N-Acetyl-L-glutamate 5-semialdehyde. N-Acetyl-L-glutamate 5-semialdehyde + Orthophosphate + NADP+ <=> N-Acetyl-L-glutamate 5-phosphate + NADPH + H+ (R03443, EC 1.2.1.38). Catalysed by N-acetyl-gamma-glutamyl-phosphate reductase: FGL85_01995.
(4) N-Acetyl-L-glutamate 5-semialdehyde => N-Acetylornithine. N-Acetylornithine + 2-Oxoglutarate <=> N-Acetyl-L-glutamate 5-semialdehyde + L-Glutamate (R02283, EC 2.6.1.11). Catalysed by acetylornithine/N-succinyldiaminopimelate aminotransferase: FGL85_02010.
(5) N-Acetylornithine => L-Ornithine. N-Acetylornithine + L-Glutamate <=> L-Ornithine + N-Acetyl-L-glutamate (R02282, EC 2.3.1.35). Catalysed by glutamate N-acetyltransferase / amino-acid N-acetyltransferase: argJ.

## Reaction sequence 2
(1) 3-Methyl-2-oxobutanoic acid + Acetyl-CoA => alpha-Isopropylmalate. alpha-Isopropylmalate + CoA <=> Acetyl-CoA + 3-Methyl-2-oxobutanoic acid + H2O (R01213, EC 2.3.3.13). Catalysed by 2-isopropylmalate synthase: FGL85_05030.
(2) alpha-Isopropylmalate => (2R,3S)-3-Isopropylmalate. alpha-Isopropylmalate <=> 2-Isopropylmaleate + H2O (R03968, EC 4.2.1.33). Catalysed by 3-isopropylmalate/(R)-2-methylmalate dehydratase large subunit: leuC (FGL85_05040); 3-isopropylmalate/(R)-2-methylmalate dehydratase small subunit: leuD (FGL85_05045). Then: (2R,3S)-3-Isopropylmalate <=> 2-Isopropylmaleate + H2O (R04001, EC 4.2.1.33). Catalysed by 3-isopropylmalate/(R)-2-methylmalate dehydratase large subunit: leuC; 3-isopropylmalate/(R)-2-methylmalate dehydratase small subunit: leuD.
(3) (2R,3S)-3-Isopropylmalate => 4-Methyl-2-oxopentanoate. (2R,3S)-3-Isopropylmalate + NAD+ <=> (2S)-2-Isopropyl-3-oxosuccinate + NADH + H+ (R04426, EC 1.1.1.85). Catalysed by 3-isopropylmalate dehydrogenase: leuB (FGL85_05035). Then: 4-Methyl-2-oxopentanoate + CO2 <=> (2S)-2-Isopropyl-3-oxosuccinate (R01652). Non-enzymatic.

## Reaction sequence 3 (genes listed for only part of it)
(1) Pyruvate => (R)-2-Methylmalate. Reaction R07399. No gene is listed for this step.
(2) (R)-2-Methylmalate => 2-Methylmaleate. (R)-2-Methylmalate <=> 2-Methylmaleate + H2O (R03896, EC 4.2.1.35). Catalysed by 3-isopropylmalate/(R)-2-methylmalate dehydratase large subunit: leuC; 3-isopropylmalate/(R)-2-methylmalate dehydratase small subunit: leuD.
(3) 2-Methylmaleate => D-erythro-3-Methylmalate. 2-Methylmaleate + H2O <=> D-erythro-3-Methylmalate (R03898, EC 4.2.1.35). Catalysed by 3-isopropylmalate/(R)-2-methylmalate dehydratase large subunit: leuC; 3-isopropylmalate/(R)-2-methylmalate dehydratase small subunit: leuD.
(4) D-erythro-3-Methylmalate => 2-Oxobutanoate. 2-Oxobutanoate + CO2 + NADH + H+ <=> D-erythro-3-Methylmalate + NAD+ (R00994, EC 1.1.1.85). Catalysed by 3-isopropylmalate dehydrogenase: leuB.

## Further reactions
* Pyruvate => (S)-2-Acetolactate. (S)-2-Acetolactate + CO2 <=> 2 Pyruvate (R00226, EC 2.2.1.6). Catalysed by acetolactate synthase I/II/III large subunit: alsS (FGL85_05100).
* 3-Methyl-2-oxobutanoic acid <=> L-Valine. L-Valine + 2-Oxoglutarate <=> 3-Methyl-2-oxobutanoic acid + L-Glutamate (R01214, EC 2.6.1.42). Catalysed by branched-chain amino acid aminotransferase: FGL85_09035.
* 2-Oxobutanoate => (S)-2-Aceto-2-hydroxybutanoate. Pyruvate + 2-Oxobutanoate <=> (S)-2-Aceto-2-hydroxybutanoate + CO2 (R08648, EC 2.2.1.6). Catalysed by acetolactate synthase I/II/III large subunit: alsS.
* (S)-3-Methyl-2-oxopentanoic acid <=> L-Isoleucine. L-Isoleucine + 2-Oxoglutarate <=> (S)-3-Methyl-2-oxopentanoic acid + L-Glutamate (R02199, EC 2.6.1.42). Catalysed by branched-chain amino acid aminotransferase: FGL85_09035.
* L-Aspartate => 4-Phospho-L-aspartate. ATP + L-Aspartate <=> ADP + 4-Phospho-L-aspartate (R00480, EC 2.7.2.4). Catalysed by aspartate kinase: FGL85_06820.
* 4-Phospho-L-aspartate => L-Aspartate 4-semialdehyde. L-Aspartate 4-semialdehyde + Orthophosphate + NADP+ <=> 4-Phospho-L-aspartate + NADPH + H+ (R02291, EC 1.2.1.11). Catalysed by aspartate-semialdehyde dehydrogenase: FGL85_02870.
* 2-Oxoglutarate => Succinyl-CoA. 2-Oxoglutarate + CoA + NAD+ <=> Succinyl-CoA + CO2 + NADH + H+ (R08549, EC 1.2.1.105). Catalysed by dihydrolipoyl dehydrogenase: lpdA (FGL85_08975).
* 2-Oxoadipate => Glutaryl-CoA. 2-Oxoadipate + CoA + NAD+ <=> Glutaryl-CoA + CO2 + NADH + H+ (R01933, EC 1.2.1.-). Catalysed by dihydrolipoyl dehydrogenase: lpdA.
* Pyruvate => Acetyl-CoA. Pyruvate + CoA + NAD+ <=> Acetyl-CoA + CO2 + NADH + H+ (R00209, EC 1.2.1.104). Catalysed by pyruvate dehydrogenase E1 component subunit alpha: FGL85_08990; pyruvate dehydrogenase E1 component subunit beta: FGL85_08985; dihydrolipoyl dehydrogenase: lpdA; pyruvate dehydrogenase E2 component (dihydrolipoyllysine-residue acetyltransferase): FGL85_08980.
* (S)-2-Acetolactate => (R)-Acetoin. (S)-2-Acetolactate <=> (R)-Acetoin + CO2 (R02948, EC 4.1.1.5). Catalysed by acetolactate decarboxylase: budA (FGL85_05265), budA (FGL85_07280).
* 3-Methyl-2-oxobutanoic acid => 2-Methylpropanoyl-CoA. 3-Methyl-2-oxobutanoic acid + CoA + NAD+ <=> 2-Methylpropanoyl-CoA + CO2 + NADH + H+ (R01210, EC 1.2.1.25). Catalysed by dihydrolipoyl dehydrogenase: lpdA.
* 2-Oxobutanoate <=> (S)-2-Aminobutanoate. (S)-2-Aminobutanoate + 2-Oxoglutarate <=> 2-Oxobutanoate + L-Glutamate (R10991, EC 2.6.1.42). Catalysed by branched-chain amino acid aminotransferase: FGL85_09035.
* (S)-3-Methyl-2-oxopentanoic acid => (S)-2-Methylbutanoyl-CoA. (S)-3-Methyl-2-oxopentanoic acid + CoA + NAD+ <=> (S)-2-Methylbutanoyl-CoA + CO2 + NADH + H+ (R03171, EC 1.2.1.25). Catalysed by dihydrolipoyl dehydrogenase: lpdA.
* alpha-Isopropylmalate => (2R,3S)-3-Isopropylmalate. (2R,3S)-3-Isopropylmalate <=> alpha-Isopropylmalate (R10170, EC 4.2.1.33). Catalysed by 3-isopropylmalate/(R)-2-methylmalate dehydratase large subunit: leuC; 3-isopropylmalate/(R)-2-methylmalate dehydratase small subunit: leuD.
* (2R,3S)-3-Isopropylmalate => 4-Methyl-2-oxopentanoate. (2R,3S)-3-Isopropylmalate + NAD+ <=> 4-Methyl-2-oxopentanoate + CO2 + NADH + H+ (R10052, EC 1.1.1.85). Catalysed by 3-isopropylmalate dehydrogenase: leuB.
* 4-Methyl-2-oxopentanoate <=> L-Leucine. L-Leucine + 2-Oxoglutarate <=> 4-Methyl-2-oxopentanoate + L-Glutamate (R01090, EC 2.6.1.42). Catalysed by branched-chain amino acid aminotransferase: FGL85_09035.
* 4-Methyl-2-oxopentanoate => 3-Methylbutanoyl-CoA. 4-Methyl-2-oxopentanoate + CoA + NAD+ <=> 3-Methylbutanoyl-CoA + CO2 + NADH + H+ (R01651, EC 1.2.1.25). Catalysed by dihydrolipoyl dehydrogenase: lpdA.
* 2-(2'-Methylthio)ethylmalic acid <=> 3-(2'-Methylthio)ethylmalic acid (R08620, EC 4.2.1.170). Catalysed by 3-isopropylmalate/(R)-2-methylmalate dehydratase large subunit: leuC.
* Links 2-Oxo-5-methylthiopentanoic acid and Homomethionine. 2-Oxo-5-methylthiopentanoic acid + L-Amino acid <=> Homomethionine + 2-Oxo acid (R08622, EC 2.6.1.-). Catalysed by branched-chain amino acid aminotransferase: FGL85_09035.
* 2-(3'-Methylthio)propylmalic acid <=> 3-(3'-Methylthio)propylmalic acid (R08624, EC 4.2.1.170). Catalysed by 3-isopropylmalate/(R)-2-methylmalate dehydratase large subunit: leuC.
* Links 2-Oxo-6-methylthiohexanoic acid and Dihomomethionine. 2-Oxo-6-methylthiohexanoic acid + L-Amino acid <=> Dihomomethionine + 2-Oxo acid (R08626, EC 2.6.1.-). Catalysed by branched-chain amino acid aminotransferase: FGL85_09035.
* 2-(4'-Methylthio)butylmalic acid <=> 3-(4'-Methylthio)butylmalic acid (R08628, EC 4.2.1.170). Catalysed by 3-isopropylmalate/(R)-2-methylmalate dehydratase large subunit: leuC.
* 2-(5'-Methylthio)pentylmalic acid <=> 3-(5'-Methylthio)pentylmalic acid (R08634, EC 4.2.1.170). Catalysed by 3-isopropylmalate/(R)-2-methylmalate dehydratase large subunit: leuC.
* 2-(6'-Methylthio)hexylmalic acid <=> 3-(6'-Methylthio)hexylmalic acid (R08641, EC 4.2.1.170). Catalysed by 3-isopropylmalate/(R)-2-methylmalate dehydratase large subunit: leuC.
* 2-(7'-Methylthio)heptylmalic acid <=> 3-(7'-Methylthio)heptylmalic acid (R08645, EC 4.2.1.170). Catalysed by 3-isopropylmalate/(R)-2-methylmalate dehydratase large subunit: leuC.

The pathway described above: 2-Oxocarboxylic acid metabolism - Leuconostoc pseudomesenteroides
KEGG pathway lpse01210
Class: Pathway map

## Modules complete in this genome
* Ornithine biosynthesis, glutamate => ornithine (M00028)
* Leucine biosynthesis, 2-oxoisovalerate => 2-oxoisocaproate (M00432)
* Pyruvate oxidation, pyruvate => acetyl-CoA (M00307)
